Vitamin B6 metabolism in Granulicatella adiacens ATCC 49175
Subsystem of AGORA 1.03 Granulicatella adiacens ATCC 49175, a genome-scale metabolic model of Granulicatella adiacens ATCC 49175. It holds 5 reactions and 5 genes.

reaction | equation | compartment | EC | gene rule | PMID
4HTHRS: 4-Hydroxy-L-threonine synthase | H2O + O-Phospho-4-hydroxy-L-threonine → 4-Hydroxy-L-threonine + phosphate | cytosol | 4.2.3, 4.2.3.1 | g.2710.peg.632 | -
E4PD: Erythrose 4-phosphate dehydrogenase | D-Erythrose 4-phosphate + H2O + NAD+ ⇌ 4-Phospho-D-erythronate + 2 H+ + NADH | cytosol | 1.2.1.72 | 638301.3.peg.1302 | -
PYDAMK: Pyridoxamine Kinase | ATP + Pyridoxamine → ADP + H+ + Pyridoxamine 5-phosphate | cytosol | 2.7.1.35 | g.2710.peg.210 or g.2710.peg.826 | -
PYDXK: Pyridoxal Kinase | ATP + Pyridoxal → ADP + H+ + Pyridoxal 5-phosphate | cytosol | 2.7.1.35 | 638301.3.peg.1279 | -
PYDXNK: Pyridoxine Kinase | ATP + Pyridoxine → ADP + H+ + Pyridoxine 5-phosphate | cytosol | 2.7.1.35 | g.2710.peg.210 or g.2710.peg.826 | -

Genes: g.2710.peg.632, 638301.3.peg.1302, g.2710.peg.210, g.2710.peg.826, 638301.3.peg.1279